output_orthofinder_from_IAI1 (PaulineGHG/aucomana): sucrose degradation III (sucrose invertase)
Organism: an organism or community that the file does not name
3 reactions and 3 genes.

- β-D-fructofuranose + ATP => H+ + β-D-fructofuranose 6-phosphate + ADP in the cytosol. Fructokinase, encoded by CP000802_1_0461.
- D-glucopyranose 6-phosphate <=> β-D-fructofuranose 6-phosphate in the cytosol. glucosephosphate isomerase, encoded by CP000802_1_4264.
- D-glucopyranose + ATP => D-glucopyranose 6-phosphate + ADP + H+ in the cytosol. glucokinase, encoded by CP000802_1_2514.

Genes: CP000802_1_0461, CP000802_1_2514, CP000802_1_4264